2-Oxocarboxylic acid metabolism - Actinobacillus genomosp. 2
KEGG pathway agk01210
Organism: Actinobacillus genomosp. 2 (Prokaryotes > Bacteria > other Gammaproteobacteria > Actinobacillus)
The steps and any description are KEGG's general ones. This genome's genes are matched to them by orthology.
Class: Pathway map

2-Oxocarboxylic acids, also called 2-oxo acids and alpha-keto acids, are the most elementary set of metabolites that includes pyruvate (2-oxopropanoate), 2-oxobutanoate, oxaloacetate (2-oxosuccinate) and 2-oxoglutarate. This diagram illustrates the architecture of chain extension and modification reaction modules for 2-oxocarboxylic acids. The chain extension module RM001 is a tricarboxylic pathway where acetyl-CoA derived carbon is used to extend the chain length by one. The chain modification modules RM002 (including RM032) and RM033, together with a reductive amination step (RC00006 or RC00036), generate basic and branched-chain amino acids, respectively. The modification module RM030 is used in the biosynthesis of glucosinolates, a class of plant secondary metabolites, for conversion to oxime followed by addition of thio-glucose moiety. Furthermore, the chain extension from 2-oxoadipate to 2-oxosuberate is followed by coenzyme B biosynthesis in methonogenic archaea.

## Valine/isoleucine biosynthesis, pyruvate => valine / 2-oxobutanoate => isoleucine (module M00019, complete in this genome)
Step 1: Pyruvate => (S)-2-Acetolactate. (S)-2-Acetolactate + CO2 <=> 2 Pyruvate (R00226, EC 2.2.1.6). Catalysed by acetolactate synthase I/II/III large subunit: ilvG (NYR60_05120); acetolactate synthase II small subunit: ilvM (NYR60_05125).
Step 2: (S)-2-Acetolactate <=> 3-Hydroxy-3-methyl-2-oxobutanoic acid (R05071, EC 1.1.1.86). Catalysed by ketol-acid reductoisomerase: ilvC (NYR60_09190).
Step 3: 3-Hydroxy-3-methyl-2-oxobutanoic acid => (R)-2,3-Dihydroxy-3-methylbutanoate. (R)-2,3-Dihydroxy-3-methylbutanoate + NADP+ <=> 3-Hydroxy-3-methyl-2-oxobutanoic acid + NADPH + H+ (R04440, EC 1.1.1.86). Catalysed by ketol-acid reductoisomerase: ilvC.
* Alternative to steps 2-3: (S)-2-Acetolactate => (R)-2,3-Dihydroxy-3-methylbutanoate. (R)-2,3-Dihydroxy-3-methylbutanoate + NADP+ <=> (S)-2-Acetolactate + NADPH + H+ (R04439, EC 1.1.1.86). Catalysed by ketol-acid reductoisomerase: ilvC.
Step 4: (R)-2,3-Dihydroxy-3-methylbutanoate => 3-Methyl-2-oxobutanoic acid. (R)-2,3-Dihydroxy-3-methylbutanoate <=> 3-Methyl-2-oxobutanoic acid + H2O (R04441, EC 4.2.1.9). Catalysed by dihydroxy-acid dehydratase: ilvD (NYR60_05130).
Step 5: 3-Methyl-2-oxobutanoic acid <=> L-Valine. L-Valine + 2-Oxoglutarate <=> 3-Methyl-2-oxobutanoic acid + L-Glutamate (R01214, EC 2.6.1.42). Catalysed by branched-chain amino acid aminotransferase: NYR60_05050.
Step 6: New starting compound: 2-Oxobutanoate => (S)-2-Aceto-2-hydroxybutanoate. Pyruvate + 2-Oxobutanoate <=> (S)-2-Aceto-2-hydroxybutanoate + CO2 (R08648, EC 2.2.1.6). Catalysed by acetolactate synthase I/II/III large subunit: ilvG; acetolactate synthase II small subunit: ilvM.
Step 7: (S)-2-Aceto-2-hydroxybutanoate <=> (R)-3-Hydroxy-3-methyl-2-oxopentanoate (R05069, EC 1.1.1.86). Catalysed by ketol-acid reductoisomerase: ilvC.
Step 8: (R)-3-Hydroxy-3-methyl-2-oxopentanoate => (R)-2,3-Dihydroxy-3-methylpentanoate. (R)-2,3-Dihydroxy-3-methylpentanoate + NADP+ <=> (R)-3-Hydroxy-3-methyl-2-oxopentanoate + NADPH + H+ (R05068, EC 1.1.1.86). Catalysed by ketol-acid reductoisomerase: ilvC.
Step 9: (R)-2,3-Dihydroxy-3-methylpentanoate => (S)-3-Methyl-2-oxopentanoic acid. (R)-2,3-Dihydroxy-3-methylpentanoate <=> (S)-3-Methyl-2-oxopentanoic acid + H2O (R05070, EC 4.2.1.9). Catalysed by dihydroxy-acid dehydratase: ilvD.
Step 10: (S)-3-Methyl-2-oxopentanoic acid <=> L-Isoleucine. L-Isoleucine + 2-Oxoglutarate <=> (S)-3-Methyl-2-oxopentanoic acid + L-Glutamate (R02199, EC 2.6.1.42). Catalysed by branched-chain amino acid aminotransferase: NYR60_05050.

## Leucine biosynthesis, 2-oxoisovalerate => 2-oxoisocaproate (module M00432, complete in this genome)
Step 1: 3-Methyl-2-oxobutanoic acid + Acetyl-CoA => alpha-Isopropylmalate. alpha-Isopropylmalate + CoA <=> Acetyl-CoA + 3-Methyl-2-oxobutanoic acid + H2O (R01213, EC 2.3.3.13). Catalysed by 2-isopropylmalate synthase: leuA (NYR60_03305).
Step 2: alpha-Isopropylmalate => (2R,3S)-3-Isopropylmalate. alpha-Isopropylmalate <=> 2-Isopropylmaleate + H2O (R03968, EC 4.2.1.33). Catalysed by 3-isopropylmalate/(R)-2-methylmalate dehydratase large subunit: leuC (NYR60_04835); 3-isopropylmalate/(R)-2-methylmalate dehydratase small subunit: leuD (NYR60_04840). Then: (2R,3S)-3-Isopropylmalate <=> 2-Isopropylmaleate + H2O (R04001, EC 4.2.1.33). Catalysed by 3-isopropylmalate/(R)-2-methylmalate dehydratase large subunit: leuC; 3-isopropylmalate/(R)-2-methylmalate dehydratase small subunit: leuD.
Step 3: (2R,3S)-3-Isopropylmalate => 4-Methyl-2-oxopentanoate. (2R,3S)-3-Isopropylmalate + NAD+ <=> (2S)-2-Isopropyl-3-oxosuccinate + NADH + H+ (R04426, EC 1.1.1.85). Catalysed by 3-isopropylmalate dehydrogenase: leuB (NYR60_02425). Then: 4-Methyl-2-oxopentanoate + CO2 <=> (2S)-2-Isopropyl-3-oxosuccinate (R01652). Non-enzymatic.

## Ornithine biosynthesis, glutamate => ornithine (module M00028, partly present)
Step 1: L-Glutamate => N-Acetyl-L-glutamate. Reaction R00259. No gene is listed for this step.
Step 2: N-Acetyl-L-glutamate => N-Acetyl-L-glutamate 5-phosphate. ATP + N-Acetyl-L-glutamate <=> ADP + N-Acetyl-L-glutamate 5-phosphate (R02649, EC 2.7.2.8). Catalysed by acetylglutamate kinase: argB (NYR60_04150).
Step 3: N-Acetyl-L-glutamate 5-phosphate => N-Acetyl-L-glutamate 5-semialdehyde. N-Acetyl-L-glutamate 5-semialdehyde + Orthophosphate + NADP+ <=> N-Acetyl-L-glutamate 5-phosphate + NADPH + H+ (R03443, EC 1.2.1.38). Catalysed by N-acetyl-gamma-glutamyl-phosphate reductase: argC (NYR60_04155).
Step 4: N-Acetyl-L-glutamate 5-semialdehyde => N-Acetylornithine. N-Acetylornithine + 2-Oxoglutarate <=> N-Acetyl-L-glutamate 5-semialdehyde + L-Glutamate (R02283, EC 2.6.1.11). Catalysed by acetylornithine/N-succinyldiaminopimelate aminotransferase: NYR60_04145.
Step 5: N-Acetylornithine => L-Ornithine. N-Acetylornithine + H2O <=> Acetate + L-Ornithine (R00669, EC 3.5.1.16). Catalysed by acetylornithine deacetylase: argE (NYR60_01420).

## Isoleucine biosynthesis, pyruvate => 2-oxobutanoate (module M00535, partly present)
Step 1: Pyruvate => (R)-2-Methylmalate. Reaction R07399. No gene is listed for this step.
Step 2: (R)-2-Methylmalate => 2-Methylmaleate. (R)-2-Methylmalate <=> 2-Methylmaleate + H2O (R03896, EC 4.2.1.35). Catalysed by 3-isopropylmalate/(R)-2-methylmalate dehydratase large subunit: leuC; 3-isopropylmalate/(R)-2-methylmalate dehydratase small subunit: leuD.
Step 3: 2-Methylmaleate => D-erythro-3-Methylmalate. 2-Methylmaleate + H2O <=> D-erythro-3-Methylmalate (R03898, EC 4.2.1.35). Catalysed by 3-isopropylmalate/(R)-2-methylmalate dehydratase large subunit: leuC; 3-isopropylmalate/(R)-2-methylmalate dehydratase small subunit: leuD.
Step 4: D-erythro-3-Methylmalate => 2-Oxobutanoate. 2-Oxobutanoate + CO2 + NADH + H+ <=> D-erythro-3-Methylmalate + NAD+ (R00994, EC 1.1.1.85). Catalysed by 3-isopropylmalate dehydrogenase: leuB.

## Further reactions
* 4-Phospho-L-aspartate => L-Aspartate 4-semialdehyde. L-Aspartate 4-semialdehyde + Orthophosphate + NADP+ <=> 4-Phospho-L-aspartate + NADPH + H+ (R02291, EC 1.2.1.11). Catalysed by aspartate-semialdehyde dehydrogenase: asd (NYR60_00025).
* L-Aspartate 4-semialdehyde => L-2,4-Diaminobutanoate. L-Glutamate + L-Aspartate 4-semialdehyde <=> 2-Oxoglutarate + L-2,4-Diaminobutanoate (R06977, EC 2.6.1.76). Catalysed by diaminobutyrate-2-oxoglutarate transaminase: NYR60_05895.
* 2-Oxoglutarate <=> L-Glutamate. L-Alanine + 2-Oxoglutarate <=> Pyruvate + L-Glutamate (R00258, EC 2.6.1.2). Catalysed by alanine-synthesizing transaminase: NYR60_04295.
* 2-Oxobutanoate <=> (S)-2-Aminobutanoate. (S)-2-Aminobutanoate + 2-Oxoglutarate <=> 2-Oxobutanoate + L-Glutamate (R10991, EC 2.6.1.42). Catalysed by branched-chain amino acid aminotransferase: NYR60_05050.
* alpha-Isopropylmalate => (2R,3S)-3-Isopropylmalate. (2R,3S)-3-Isopropylmalate <=> alpha-Isopropylmalate (R10170, EC 4.2.1.33). Catalysed by 3-isopropylmalate/(R)-2-methylmalate dehydratase large subunit: leuC; 3-isopropylmalate/(R)-2-methylmalate dehydratase small subunit: leuD.
* (2R,3S)-3-Isopropylmalate => 4-Methyl-2-oxopentanoate. (2R,3S)-3-Isopropylmalate + NAD+ <=> 4-Methyl-2-oxopentanoate + CO2 + NADH + H+ (R10052, EC 1.1.1.85). Catalysed by 3-isopropylmalate dehydrogenase: leuB.
* 4-Methyl-2-oxopentanoate <=> L-Leucine. L-Leucine + 2-Oxoglutarate <=> 4-Methyl-2-oxopentanoate + L-Glutamate (R01090, EC 2.6.1.42). Catalysed by branched-chain amino acid aminotransferase: NYR60_05050.
* 2-(2'-Methylthio)ethylmalic acid <=> 3-(2'-Methylthio)ethylmalic acid (R08620, EC 4.2.1.170). Catalysed by 3-isopropylmalate/(R)-2-methylmalate dehydratase large subunit: leuC.
* Links 2-Oxo-5-methylthiopentanoic acid and Homomethionine. 2-Oxo-5-methylthiopentanoic acid + L-Amino acid <=> Homomethionine + 2-Oxo acid (R08622, EC 2.6.1.-). Catalysed by branched-chain amino acid aminotransferase: NYR60_05050.
* 2-(3'-Methylthio)propylmalic acid <=> 3-(3'-Methylthio)propylmalic acid (R08624, EC 4.2.1.170). Catalysed by 3-isopropylmalate/(R)-2-methylmalate dehydratase large subunit: leuC.
* Links 2-Oxo-6-methylthiohexanoic acid and Dihomomethionine. 2-Oxo-6-methylthiohexanoic acid + L-Amino acid <=> Dihomomethionine + 2-Oxo acid (R08626, EC 2.6.1.-). Catalysed by branched-chain amino acid aminotransferase: NYR60_05050.
* 2-(4'-Methylthio)butylmalic acid <=> 3-(4'-Methylthio)butylmalic acid (R08628, EC 4.2.1.170). Catalysed by 3-isopropylmalate/(R)-2-methylmalate dehydratase large subunit: leuC.
* 2-(5'-Methylthio)pentylmalic acid <=> 3-(5'-Methylthio)pentylmalic acid (R08634, EC 4.2.1.170). Catalysed by 3-isopropylmalate/(R)-2-methylmalate dehydratase large subunit: leuC.
* 2-(6'-Methylthio)hexylmalic acid <=> 3-(6'-Methylthio)hexylmalic acid (R08641, EC 4.2.1.170). Catalysed by 3-isopropylmalate/(R)-2-methylmalate dehydratase large subunit: leuC.
* 2-(7'-Methylthio)heptylmalic acid <=> 3-(7'-Methylthio)heptylmalic acid (R08645, EC 4.2.1.170). Catalysed by 3-isopropylmalate/(R)-2-methylmalate dehydratase large subunit: leuC.

## Modules complete in this genome
* Valine/isoleucine biosynthesis, pyruvate => valine / 2-oxobutanoate => isoleucine (M00019)
* Leucine biosynthesis, 2-oxoisovalerate => 2-oxoisocaproate (M00432)
